AGORA2 Helicobacter pylori Hp M2: Flavonoid, isoflavonoid, and polyphenol metabolism
Organism: Helicobacter pylori Hp M2
13 reactions and 8 genes.
Reactions are grouped by the subsystem they have in other AGORA2 strains.

1. Gamma-Coniceine reductase
   gamma-Coniceine + NADPH <-> Coniine + NADP+  (cytoplasm)
   Genes: WP_001169419.1

2. hydroxycinnamoyl-CoA:anthocyanidin 3,5-diglucoside 5-O-glucoside-6-O-hydroxycinnamoyltransferase
   Caffeoyl-CoA + Pelargonidin 3,5-di-beta-D-glucoside <-> CoA + H+ + Pelargonidin 3-glucoside 5-caffeoylglucoside  (cytoplasm)
   Genes: AYS02_RS04035

3. hydroxycinnamoyl-CoA:anthocyanidin 3,5-diglucoside 5-O-glucoside-6-O-hydroxycinnamoyltransferase
   Caffeoyl-CoA + Delphinidin 3,5-diglucoside <-> CoA + Delphinidin 3-glucoside 5-caffoyl-glucoside + H+  (cytoplasm)
   Genes: AYS02_RS04035

4. hydroxycinnamoyl-CoA:anthocyanidin 3,5-diglucoside 5-O-glucoside-6-O-hydroxycinnamoyltransferase
   4-coumaroyl-CoA(4-) + Pelargonidin 3,5-di-beta-D-glucoside <-> Pelargonidin 3-O-beta-D-glucoside 5-O-(6-coumaroyl-beta-D-glucoside) + CoA  (cytoplasm)
   Genes: AYS02_RS04035

5. hydroxycinnamoyl-CoA:anthocyanidin 3,5-diglucoside 5-O-glucoside-6-O-hydroxycinnamoyltransferase
   4-coumaroyl-CoA(4-) + Delphinidin 3,5-diglucoside <-> Delphinidin 3-O-beta-D-glucoside 5-O-(6-coumaroyl-beta-D-glucoside) + CoA  (cytoplasm)
   Genes: AYS02_RS04035

6. hydroxycinnamoyl-CoA:anthocyanidin 3,5-diglucoside 5-O-glucoside-6-O-hydroxycinnamoyltransferase
   Caffeoyl-CoA + Cyanin <-> Cyanidin 3-glucoside 5-caffeoylglucoside + CoA + H+  (cytoplasm)
   Genes: AYS02_RS04035

7. hydroxycinnamoyl-CoA:anthocyanidin 3,5-diglucoside 5-O-glucoside-6-O-hydroxycinnamoyltransferase
   4-coumaroyl-CoA(4-) + Cyanin <-> Cyanidin 3-O-beta-D-glucoside 5-O-(6-coumaroyl-beta-D-glucoside) + CoA  (cytoplasm)
   Genes: AYS02_RS04035

8. Malonyl-CoA:anthranilate N-malonyltransferase
   anthranilate + Malonyl-CoA <-> CoA + N-Malonylanthranilate  (cytoplasm)
   Genes: AYS02_RS03740

9. S-adenosyl-L-methionine:16-methoxy-2,3-dihydro-3-hydroxytabersonine N-methyltransferase
   16-Methoxy-2,3-dihydro-3-hydroxytabersonine + S-Adenosyl-L-methionine <-> S-Adenosyl-L-homocysteine + Deacetoxyvindoline + H+  (cytoplasm)
   Genes: WP_000062728.1 or AYS02_RS02190

10. S-Adenosyl-L-methionine:5,7,4-trihydroxyflavone 4-O-methyltransferase
   S-Adenosyl-L-methionine + Apigenin <-> Acacetin + S-Adenosyl-L-homocysteine + H+  (cytoplasm)
   Genes: AYS02_RS02985

11. (R)-mandelate:NAD+ 2-oxidoreductase
   NAD+ + (R)-Mandelate <-> Benzoylformate + H+ + NADH  (cytoplasm)
   Genes: AYS02_RS06100 or WP_000860875.1

12. (R)-(+)-Citronellal:NAD+ Oxidoreductase
   H2O + NAD+ + (R)-(+)-Citronellal <-> Citronellate + 2 H+ + NADH  (cytoplasm)
   Genes: AYS02_RS06100 or WP_000860875.1

13. (S)-(-)-Citronellal:NAD+ Oxidoreductase
   H2O + NAD+ + (S)-3,7-Dimethyloct-6-enal <-> Citronellate + 2 H+ + NADH  (cytoplasm)
   Genes: WP_000860875.1 or AYS02_RS06100

Genes: WP_001169419.1, AYS02_RS04035, AYS02_RS03740, WP_000062728.1, AYS02_RS02190, AYS02_RS06100, WP_000860875.1, AYS02_RS02985